# 1-Acyl-sn-glycero-3-phosphoglycerol (N-C16:1) metabolism (SMP0695227)

Organism: Delftia acidovorans
Category: Metabolite Pathway / Metabolic
Propagated by homology from SMP0653504

## Summary
The metabolism of 1-Acyl-sn-glycero-3-phosphoethanolamine compounds represents a tightly coordinated sequence of biosynthetic and degradative processes that connect lipid metabolism with central carbon pathways such as glycolysis. The pathway typically begins with the formation of glycerol 3-phosphate, generated through the NADPH-dependent reduction of dihydroxyacetone phosphate (DHAP) by glycerol-3-phosphate dehydrogenase, linking the lipid pathway to glycolytic intermediates. This glycerol 3-phosphate then serves as a foundational scaffold for phospholipid biosynthesis. In the first acylation step, glycerol-3-phosphate acyltransferase transfers an acyl group from a corresponding acyl-CoA (such as lauroyl-, myristoyl-, or palmitoyl-CoA) to the sn-1 position, producing a lysophosphatidic acid (LysoPA) species. A second acyl chain, typically unsaturated, is added at the sn-2 position by 1-acylglycerol-3-phosphate O-acyltransferase, forming a fully acylated phosphatidic acid (PA). This PA is then activated by CDP-diglyceride synthetase using cytidine triphosphate (CTP) to yield CDP-diacylglycerol (CDP-DG), a key intermediate in the biosynthesis of phospholipids. Through the action of phosphatidylserine synthase, L-serine is incorporated to form phosphatidylserine (PS), which is subsequently decarboxylated by phosphatidylserine decarboxylase to produce phosphatidylethanolamine (PE). This PE can then undergo N-acylation of its ethanolamine headgroup, catalyzed by phospholipase A1, which transfers an additional acyl group (often saturated) from an acyl-CoA to form 1-Acyl-sn-glycero-3-phosphoethanolamine (N-acyl-PE). At this point, the N-acyl-PE molecule may function as a membrane-associated signaling or structural lipid. However, it can also be routed back into central metabolism. Glycerophosphoryl diester phosphodiesterase hydrolyzes the compound to yield 1-acyl-sn-glycerol 3-phosphate, ethanolamine, and a proton. The liberated ethanolamine is further catabolized by ethanolamine ammonia-lyase, which converts it into acetaldehyde and ammonia. Acetaldehyde is then oxidized by acetaldehyde dehydrogenase in the presence of NAD⁺ and Coenzyme A to form acetyl-CoA, a core metabolic intermediate that feeds directly into the TCA cycle or glycolysis via the acetyl-CoA.